One subsystem of 947 (emmaatlls/git_repository_emma), a genome-scale metabolic model of an organism or community that the file does not name: 13 reactions and 13 genes.
The model file names no subsystems; reactions are grouped by the subsystem or pathway that their identifiers have in BiGG, VMH, KEGG or MetaCyc, so a group may be only a fragment of its pathway.

reaction | equation | compartment | EC | gene rule | PMID
AADb | Acetate + ATP <=> Acetyl-adenylate + Diphosphate | cytosol | - | BCAAOG_00267 | -
AADa | Acetyl-adenylate + Coenzyme A <=> Acetyl-CoA + AMP | cytosol | - | BCAAOG_00267 | -
Phosphotransacetylase | Acetyl-CoA + Phosphate <=> Acetyl phosphate + Coenzyme A | cytosol | 2.3.1.8 | BCAAOG_03053 | -
Acetyl-CoA synthetase | Acetate + ATP + Coenzyme A => Acetyl-CoA + AMP + Diphosphate | cytosol | 6.2.1.1 | BCAAOG_00267 or BCAAOG_00302 or BCAAOG_01003 | -
Alcohol dehydrogenase (L-lactaldehyde) | L-Lactaldehyde + Nicotinamide adenine dinucleotide <=> H+ + Methylglyoxal + Nicotinamide adenine dinucleotide - reduced | cytosol | 1.1.1.21, 1.1.1.6, 1.1.1.78 | - | -
GLYCS_I | Reduced glutathione + Methylglyoxal => (R)-S-Lactoylglutathione | cytosol | - | BCAAOG_00828 or BCAAOG_01764 | -
GLYCS_II | H2O + (R)-S-Lactoylglutathione => Reduced glutathione + H+ + L-Lactate | cytosol | - | BCAAOG_01110 | -
D-Lactaldehyde NAD+ oxidoreductase (glutathione-formylating) | Reduced glutathione + D-Lactaldehyde + Nicotinamide adenine dinucleotide <=> H+ + (R)-S-Lactoylglutathione + Nicotinamide adenine dinucleotide - reduced | cytosol | - | BCAAOG_02064 | -
Lactate racemase | L-Lactate <=> D-Lactate | cytosol | 5.1.2.1 | - | -
Sodium transport out via ABC system | ATP [cytosol] + H2O [cytosol] + Sodium [cytosol] => ADP [cytosol] + H+ [cytosol] + Sodium [extracellular space] + Phosphate [cytosol] | several | 3.6.3.15, 3.6.3.7 | BCAAOG_00906 or BCAAOG_02465 | -
Oxaloacetate decarboxylase | H+ + Oxaloacetate => CO2 + Pyruvate | cytosol | 1.1.1.38, 1.1.1.40, 4.1.1.3 | BCAAOG_03323 | -
Alcohol dehydrogenase  reverse rxn  acetaldehyde   ethanol | Acetaldehyde + H+ + Nicotinamide adenine dinucleotide - reduced <=> Ethanol + Nicotinamide adenine dinucleotide | cytosol | 1.1.1.1, 1.1.1.71 | BCAAOG_02064 or BCAAOG_02575 | -
Alcohol dehydrogenase (ethanol) | Ethanol + Nicotinamide adenine dinucleotide <=> Acetaldehyde + H+ + Nicotinamide adenine dinucleotide - reduced | cytosol | 1.1.1.1, 1.1.1.71 | BCAAOG_01131 or BCAAOG_02064 | -

Genes: BCAAOG_00267, BCAAOG_00302, BCAAOG_01003, BCAAOG_02064, BCAAOG_02575, BCAAOG_01131, BCAAOG_00828, BCAAOG_01764, BCAAOG_01110, BCAAOG_00906, BCAAOG_02465, BCAAOG_03323, BCAAOG_03053

Subsystem: Pyruvate metabolism